Propanoate metabolism - Synechococcus elongatus PCC6301
KEGG pathway syc00640
Organism: Synechococcus elongatus PCC6301 (Prokaryotes > Bacteria > Cyanobacteriota > Synechococcus)
The steps and any description are KEGG's general ones. This genome's genes are matched to them by orthology.
Class: Metabolism > Carbohydrate metabolism

[Reactions]
- Oxaloacetate + Propanoyl-CoA <=> 2-Methylcitrate. 2-Methylcitrate + CoA <=> Propanoyl-CoA + Oxaloacetate + H2O (R00931, EC 2.3.3.5). Catalysed by 2-methylcitrate synthase: gltA (syc0912_d).
- (Z)-But-2-ene-1,2,3-tricarboxylate <=> (2S,3R)-3-Hydroxybutane-1,2,3-tricarboxylate. (2S,3R)-3-Hydroxybutane-1,2,3-tricarboxylate <=> (Z)-But-2-ene-1,2,3-tricarboxylate + H2O (R04425, EC 4.2.1.99). Catalysed by aconitate hydratase 2 / 2-methylisocitrate dehydratase: acnB (syc0637_d).
- Propanoyl-CoA <=> Propionyladenylate. Propionyladenylate + CoA <=> AMP + Propanoyl-CoA (R00926, EC 6.2.1.1). Catalysed by acetyl-CoA synthetase: syc0203_c.
- Propionyladenylate <=> Propanoate. ATP + Propanoate <=> Diphosphate + Propionyladenylate (R01354, EC 6.2.1.1). Catalysed by acetyl-CoA synthetase: syc0203_c.
- Enzyme N6-(dihydrolipoyl)lysine => Enzyme N6-(lipoyl)lysine. Enzyme N6-(dihydrolipoyl)lysine + NAD+ <=> Enzyme N6-(lipoyl)lysine + NADH + H+ (R07618, EC 1.8.1.4). Catalysed by dihydrolipoyl dehydrogenase: phdD (syc0352_d).
- Propanoate <=> Propanoyl phosphate. ATP + Propanoate <=> ADP + Propanoyl phosphate (R01353, EC 2.7.2.1). Catalysed by acetate kinase: ackA (syc2014_d).
- Acetyl-CoA => Malonyl-CoA. ATP + Acetyl-CoA + HCO3- <=> ADP + Orthophosphate + Malonyl-CoA (R00742, EC 6.4.1.2). Catalysed by acetyl-CoA carboxylase, biotin carboxylase subunit: accC (syc0177_c); acetyl-CoA carboxylase carboxyl transferase subunit alpha: accA (syc0052_d); acetyl-CoA carboxylase carboxyl transferase subunit beta: accD (syc2139_c); acetyl-CoA carboxylase biotin carboxyl carrier protein: accB (syc1546_d).
- Hydroxyacetone => Propane-1,2-diol. Propane-1,2-diol + NAD+ <=> Hydroxyacetone + NADH + H+ (R10717, EC 1.1.1.6). Catalysed by glycerol dehydrogenase: gldA (syc2433_d).
- (S)-Lactaldehyde <=> Methylglyoxal. (S)-Lactaldehyde + NAD+ <=> Methylglyoxal + NADH + H+ (R10715, EC 1.1.1.6). Catalysed by glycerol dehydrogenase: gldA.

[Compounds on the reference map, across all species]
Acetyl-CoA; Oxaloacetate; Succinate; Thiamin diphosphate; Malonyl-CoA; Succinyl-CoA; beta-Alanine; Propanoyl-CoA; 2-Oxobutanoate; Glycerone phosphate; Propanoate; (S)-Lactate; 3-Oxopropanoate; (S)-Lactaldehyde; Propanal; Acrylic acid; Methylglyoxal; Propane-1,2-diol; (S)-Methylmalonyl-CoA; Propynoate; Lactoyl-CoA; Propenoyl-CoA; 3-Hydroxypropanoate; (R)-Methylmalonyl-CoA; Methylmalonate; 2-Methylcitrate; beta-Alanyl-CoA; Propanoyl phosphate; (Z)-But-2-ene-1,2,3-tricarboxylate; (2S,3R)-3-Hydroxybutane-1,2,3-tricarboxylate; Hydroxyacetone; 3-Hydroxypropionyl-CoA; Propane-1-ol; Propionyladenylate; 2-Hydroxybutanoic acid; 3-Oxopropionyl-CoA; (S)-Methylmalonate semialdehyde; Enzyme N6-(lipoyl)lysine; Enzyme N6-(dihydrolipoyl)lysine; 2-(alpha-Hydroxypropyl)thiamine diphosphate; Enzyme N6-(S-propyldihydrolipoyl)lysine; 2-Methyl-trans-aconitate

[Related pathways]
- Glycolysis / Gluconeogenesis; Citrate cycle (TCA cycle); Glycine, serine and threonine metabolism; Cysteine and methionine metabolism; Valine, leucine and isoleucine degradation; beta-Alanine metabolism; Pyruvate metabolism; C5-Branched dibasic acid metabolism; Pantothenate and CoA biosynthesis
